Cardiolipin Biosynthesis CL(i-13:0/a-25:0/a-17:0/i-19:0) (SMP0056627, PW057545)

Organism: Homo sapiens
Category: Disease

Description
Cardiolipin (CL) is an important component of the inner mitochondrial membrane where it constitutes about 20% of the total lipid composition. It is essential for the optimal function of numerous enzymes that are involved in mitochondrial energy metabolism. (Wikipedia) Cardiolipin biosynthesis occurs mainly in the mitochondria, but there also exists an alternative synthesis route for CDP-diacylglycerol that takes place in the endoplasmic reticulum. This second route may supplement this pathway. All membrane-localized enzymes are coloured dark green in the image. First, dihydroxyacetone phosphate (or glycerone phosphate) from glycolysis is used by the cytosolic enzyme glycerol-3-phosphate dehydrogenase [NAD(+)] to synthesize sn-glycerol 3-phosphate. Second, the mitochondrial outer membrane enzyme glycerol-3-phosphate acyltransferase esterifies an acyl-group to the sn-1 position of sn-glycerol 3-phosphate to form 1-acyl-sn-glycerol 3-phosphate (lysophosphatidic acid or LPA). Third, the enzyme 1-acyl-sn-glycerol-3-phosphate acyltransferase converts LPA into phosphatidic acid (PA or 1,2-diacyl-sn-glycerol 3-phosphate) by esterifying an acyl-group to the sn-2 position of the glycerol backbone. PA is then transferred to the inner mitochondrial membrane to continue cardiolipin synthesis. Fourth, magnesium-dependent phosphatidate cytidylyltransferase catalyzes the conversion of PA into CDP-diacylglycerol. Fifth, CDP-diacylglycerol--glycerol-3-phosphate 3-phosphatidyltransferase synthesizes phosphatidylglycerophosphate (PGP). Sixth, phosphatidylglycerophosphatase and protein-tyrosine phosphatase dephosphorylates PGP to form phosphatidylglycerol (PG). Last, cardiolipin synthase catalyzes the synthesis of cardiolipin by transferring a phosphatidyl group from a second CDP-diacylglycerol to PG. It requires a divalent metal cation cofactor. Newly synthesized cardiolipins undergo remodeling, a process carried out by the enzyme tafazzin. A mutated tafazzin gene disrupts this post-synthetic remodeling and causes Barth syndrome (BTHS), an X-linked human disease (PMID: 16973164). BTHS patients seem to lack acyl specificity and consequently, many potential cardiolipin species can exist (PMID: 16226238).

Proteins
Phosphatidate cytidylyltransferase 2 (CDS2, O95674); Cardiolipin synthase (CRLS1, Q9UJA2); CDP-diacylglycerol--glycerol-3-phosphate 3-phosphatidyltransferase, mitochondrial (PGS1, Q32NB8); Glycerol-3-phosphate acyltransferase 1, mitochondrial (GPAM, Q9HCL2); Glycerol-3-phosphate dehydrogenase [NAD(+)], cytoplasmic (GPD1, P21695); Phosphatidylglycerophosphatase and protein-tyrosine phosphatase 1 (PTPMT1, Q8WUK0); 1-acyl-sn-glycerol-3-phosphate acyltransferase epsilon (AGPAT5, Q9NUQ2)

Metabolites
Anteisopentacosanoyl-CoA; CDP-DG(a-17:0/i-19:0); CDP-DG(i-13:0/a-25:0); CL(i-13:0/a-25:0/a-17:0/i-19:0); Coenzyme A; Cytidine monophosphate; Cytidine triphosphate; Dihydroxyacetone phosphate; Glycerol 3-phosphate; Hydrogen Ion; Isotridecanoyl-CoA; LPA(i-13:0/0:0); NAD; NADH; PA(i-13:0/a-25:0); PG(i-13:0/a-25:0); PGP(i-13:0/a-25:0); Phosphate; Pyrophosphate; Water

Reactions and transport
1. NADH + Dihydroxyacetone phosphate + Hydrogen Ion => NAD + Glycerol 3-phosphate; enzyme: Glycerol-3-phosphate dehydrogenase [NAD(+)], cytoplasmic (GPD1)
2. Isotridecanoyl-CoA + Glycerol 3-phosphate => Coenzyme A + LPA(i-13:0/0:0); enzyme: Glycerol-3-phosphate acyltransferase 1, mitochondrial (GPAM)
3. LPA(i-13:0/0:0) + Anteisopentacosanoyl-CoA => Coenzyme A + PA(i-13:0/a-25:0); enzyme: 1-acyl-sn-glycerol-3-phosphate acyltransferase epsilon (AGPAT5)
4. Cytidine triphosphate + PA(i-13:0/a-25:0) => CDP-DG(i-13:0/a-25:0) + Pyrophosphate; enzyme: Phosphatidate cytidylyltransferase 2 (CDS2); EC 2.7.7.41
5. CDP-DG(i-13:0/a-25:0) + Glycerol 3-phosphate => Cytidine monophosphate + PGP(i-13:0/a-25:0); enzyme: CDP-diacylglycerol--glycerol-3-phosphate 3-phosphatidyltransferase, mitochondrial (PGS1); EC 2.7.8.5
6. Water + PGP(i-13:0/a-25:0) => PG(i-13:0/a-25:0) + Phosphate; enzyme: Phosphatidylglycerophosphatase and protein-tyrosine phosphatase 1 (PTPMT1)
7. CDP-DG(a-17:0/i-19:0) + PG(i-13:0/a-25:0) => Cytidine monophosphate + CL(i-13:0/a-25:0/a-17:0/i-19:0); enzyme: Cardiolipin synthase (CRLS1)

Linked pathways
Glycolysis via Dihydroxyacetone phosphate

References
PMID 16678169, PMID 21173190, PMID 22409430, PMID 18238778, PMID 16460752, PMID 24549054, PMID 7772607, PMID 14702039, PMID 17974005